652.6 (emmamglass/ProbioticsAndWomensHealth): Carbon fixation in photosynthetic organisms
Organism: Aeromonas schubertii
3 reactions and 3 genes.
The model file names no subsystems; reactions are grouped by the subsystem or pathway that their identifiers have in BiGG, VMH, KEGG or MetaCyc, so a group may be only a fragment of its pathway.
Gene identifiers with a prefix, such as asr:WL1483_4343, appear to be sequence matches in KEGG and can belong to other species.

reaction | equation | compartment | EC | gene rule | PMID
Transketolase, Putative | D-fructose-6-phosphate + Glyceraldehyde3-phosphate <=> D-Erythrose4-phosphate + D-Xylulose5-phosphate | cytosol | 2.2.1.1 | asr:WL1483_4343 | -
Sedoheptulose 1,7-Bisphosphate D-Glyceraldehyde-3-Phosphate-Lyase | Glycerone-phosphate + D-Erythrose4-phosphate <=> Sedoheptulose 1,7-bisphosphate | cytosol | 4.1.2.-, 4.1.2.13 | asr:WL1483_4196 | -
5-phosphoribulose kinase | ATP + D-Ribulose5-phosphate <=> D-Ribulose 1,5-bisphosphate + ADP + H+ | cytosol | 2.7.1.19 | asr:WL1483_4025 | -

Genes: asr:WL1483_4343, asr:WL1483_4196, asr:WL1483_4025